One subsystem of AGORA2 Staphylococcus aureus subsp aureus ECT R 2, a genome-scale metabolic model of Staphylococcus aureus subsp aureus ECT R 2, version 2.01: 74 reactions and 32 genes.

reaction | equation | compartment | EC | gene rule | PMID
CDP-glycerol polyglycerophosphate glycerophosphotransferase | N-Acetyl-beta-D-mannosaminyl-1,4-N-acetyl-D- glucosaminyldiphosphoundecaprenol + 45 CDPglycerol <-> 45 CMP + 45 H+ + Prenol-45n teichoic acid | cytosol | - | unknown gene and ECTR2_RS03110 | -
D-alanine-polyphosphoribitol ligase | 45 D-alanine + 45 ATP + Prenol-45n teichoic acid -> 45 AMP + 45 H2O + 45 Diphosphate + Prenol-45n teichoic acid-alanine substituted | cytosol | - | ECTR2_RS04195 and ECTR2_RS04200 and ECTR2_RS04190 and ECTR2_RS04205 | -
Teichoic acid D-alanine substituted export | Peptidoglycan polymer (n-1 subunits) + Prenol-45n teichoic acid-alanine substituted <-> glycerol teichoic acid (n=45), linked, D-ala substituted + Undecaprenyl phosphate | cytosol | - | (ECTR2_RS03100 or ECTR2_RS09280) and (ECTR2_RS03105 or ECTR2_RS09275) | -
UDP-N-acetylglucosamine:undecaprenylphosphate N-acetylglucosamine -1-phosphate transferase | UDP-N-acetyl-alpha-D-glucosamine(2-) + Undecaprenyl phosphate -> UMP + Undecaprenyl diphospho N-acetyl-glucosamine | cytosol | 2.7.8.33 | ECTR2_RS03690 | -
Minor teichoic acid synthesis (n=30) | H2O + 30 UDP-N-acetyl-D-galactosamine(2-) + 30 UDPglucose <-> minor teichoic acid (acetylgalactosamine glucose phosphate, n=30) + 30 UDP + 30 UMP | cytosol | - | - | -
teichuronic acid n=45 unlinked GalNAc-GlcA repeated | 45 UDP-N-acetyl-D-galactosamine(2-) + 45 UDP-D-glucuronate <-> 45 H+ + teichuronic acid (GlcA + GalNac, 45 repeating unit) + 45 UDP + 45 UMP | cytosol | - | unknown genes and ECTR2_RS00470 and unknown genes | -
phospho-N-acetylmuramoyl-pentapeptide-transferase (gamma-glutamate) | UDP-N-acetylmuramoyl-L-alanyl-gamma-D-glutamyl-L-lysyl-D-alanyl-D-alanine + Undecaprenyl phosphate -> Undecaprenyl-diphospho-N-acetylmuramoyl-L-alanyl-gamma-D-glutamyl-L-lysyl-D-alanyl-D-alanine + UMP | cytosol | 2.7.8.13 | ECTR2_RS05495 | -
UDP-N-acetylglucosamine-N-acetylmuramyl-(pentapeptide)pyrophosphoryl-undecaprenol N-acetylglucosamine transferase | Undecaprenyl-diphospho-N-acetylmuramoyl-L-alanyl-gamma-D-glutamyl-L-lysyl-D-alanyl-D-alanine + UDP-N-acetyl-alpha-D-glucosamine(2-) -> H+ + Undecaprenyl-diphospho-N-acetylmuramoyl-(N-acetylglucosamine)-L-alanyl-gamma-D-glutamyl-L-lysyl-D-alanyl-D-alanine + UDP | cytosol | 2.4.1.227 | ECTR2_RS06755 | -
glutamine synthetase (uaaGgla) | ATP + Ammonium + Undecaprenyl-diphospho-N-acetylmuramoyl-(N-acetylglucosamine)-L-alanyl-gamma-D-glutamyl-L-lysyl-D-alanyl-D-alanine -> ADP + H+ + phosphate + Undecaprenyl-diphospho-N-acetylmuramoyl-(N-acetylglucosamine)-L-alanyl-D-isoglutaminyl-L-lysyl-D-alanyl-D-alanine | cytosol | 6.3.1.2 | ECTR2_RS06150 | -
phospho-N-acetylmuramoyl-pentapeptide-transferase (meso-2,6-diaminopimelate) | Undecaprenyl phosphate + UDP-N-acetylmuramoyl-L-alanyl-D-glutamyl-meso-2,6-diaminopimeloyl-D-alanyl-D-alanine -> Undecaprenyl-diphospho-N-acetylmuramoyl-L-alanyl-D-glutamyl-meso-2,6-diaminopimeloyl-D-alanyl-D-alanine + UMP | cytosol | 2.7.8.13 | ECTR2_RS05495 | -
UDP-N-acetylglucosamine-N-acetylmuramyl-(pentapeptide)pyrophosphoryl-undecaprenol N-acetylglucosamine transferase | UDP-N-acetyl-alpha-D-glucosamine(2-) + Undecaprenyl-diphospho-N-acetylmuramoyl-L-alanyl-D-glutamyl-meso-2,6-diaminopimeloyl-D-alanyl-D-alanine -> H+ + Undecaprenyl-diphospho-N-acetylmuramoyl-(N-acetylglucosamine)-L-ala-D-glu-meso-2,6-diaminopimeloyl-D-ala-D-ala + UDP | cytosol | 2.4.1.227 | ECTR2_RS06755 | -
glutamine synthetase (uaagmda) | ATP + Ammonium + Undecaprenyl-diphospho-N-acetylmuramoyl-(N-acetylglucosamine)-L-ala-D-glu-meso-2,6-diaminopimeloyl-D-ala-D-ala -> ADP + H+ + phosphate + Undecaprenyl-diphospho-N-acetylmuramoyl-(N-acetylglucosamine)-L-alanyl-D-glutaminyl-meso-2,6-diaminopimeloyl-D-alanyl-D-alanine | cytosol | 6.3.1.2 | ECTR2_RS06150 | -
Peptidoglycan subunit synthesis | Peptidoglycan polymer (n-1 subunits) + H+ + Undecaprenyl-diphospho-N-acetylmuramoyl-(N-acetylglucosamine)-L-ala-D-glu-meso-2,6-diaminopimeloyl-D-ala-D-ala -> Peptidoglycan polymer (n subunits) + CO2 + Undecaprenyl diphosphate | cytosol | - | ECTR2_RS06925 or ECTR2_RS08345 | -
undecaprenyl-diphosphatase | H2O + Undecaprenyl diphosphate -> H+ + phosphate + Undecaprenyl phosphate | cytosol | 3.6.1.27 | ECTR2_RS03340 | -
Teichoic acid glucose substituted export | Peptidoglycan polymer (n-1 subunits) + Prenol-45n teichoic acid-glucose substituted <-> glycerol teichoic acid (n=45), linked, glucose substituted + Undecaprenyl phosphate | cytosol | - | (ECTR2_RS03105 or ECTR2_RS09275) and (ECTR2_RS09280 or ECTR2_RS03100) | -
Teichoic acid unsubstituted export | Peptidoglycan polymer (n-1 subunits) + Prenol-45n teichoic acid <-> glycerol teichoic acid (n=45), linked, unsubstituted + Undecaprenyl phosphate | cytosol | - | (ECTR2_RS09275 or ECTR2_RS03105) and (ECTR2_RS03100 or ECTR2_RS09280) | -
Polyglycerol-phosphate alpha-glucosyltransferase | Prenol-45n teichoic acid + 45 UDPglucose <-> 45 H+ + Prenol-45n teichoic acid-glucose substituted + 45 UDP | cytosol | - | ECTR2_RS14130 or ECTR2_RS02735 or ECTR2_RS02740 | -
glucosamine-1-phosphate N-acetyltransferase | Acetyl-CoA + D-Glucosamine 1-phosphate -> N-Acetyl-D-glucosamine 1-phosphate + CoA + H+ | cytosol | 2.3.1.157 | 889933.4.432_5_4.peg | -
glutamine synthetase (uaaAgld) | ATP + Ammonium + Undecaprenyl-diphospho-N-acetylmuramoyl-(N-acetylglucosamine)-L-alanyl-D-glutamyl-L-lysyl-D-alanyl-D-alanine -> ADP + H+ + phosphate + Undecaprenyl-diphospho-N-acetylmuramoyl-(N-acetylglucosamine)-L-alanyl-D-glutaminyl-L-lysyl-D-alanyl-D-alanine | cytosol | 6.3.1.2 | ECTR2_RS06150 | -
Hexadecanoyl(palmitoyl)-glycerol-3-phosphate O-acyltransferase | Glycerol 3-phosphate + fa6coa,Iso-C16:0 CoA Isohexadecanoyl-CoA <-> 1-hexadecanoyl-sn-glycerol 3-phosphate + CoA | cytosol | - | ECTR2_RS06410 and ECTR2_RS05730 | -
isoheptadecanoyl-UDP-glucosyltransferase (monoglucosyl) | 1,2-Diisoheptadecanoyl-sn-glycerol + UDPglucose <-> H+ + Monoglucosyl-1,2 diisoheptadecanoylglycerol + UDP | cytosol | - | ECTR2_RS04605 | -
isoheptadecanoyl-UDP-glucosyltransferase (diglucosyl) | Monoglucosyl-1,2 diisoheptadecanoylglycerol + UDPglucose <-> Diglucosyl-1,2 diisoheptadecanoylglycerol + H+ + UDP | cytosol | - | ECTR2_RS04605 | -
isoheptadecanoyl-lipoteichoic acid synthesis (n=24), linked, unsubstituted | 24 CDPglycerol + Diglucosyl-1,2 diisoheptadecanoylglycerol <-> 24 CMP + 24 H+ + Isoheptadecanoyllipoteichoic acid (n=24), linked, unsubstituted | cytosol | 2.7.8.12 | - | -
Isoheptadecanoyl-lipoteichoic acid synthesis n=24 linked glucose substituted | Isoheptadecanoyllipoteichoic acid (n=24), linked, unsubstituted + 24 UDPglucose <-> 24 H+ + Isoheptadecanoyllipoteichoic acid (n=24), linked, glucose substituted + 24 UDP | cytosol | - | ECTR2_RS02735 or ECTR2_RS02740 or ECTR2_RS14130 | -
Isoheptadecanoyl-lipoteichoic acid synthesis n=24 unlinked D-alanine substituted | 24 D-alanine + 24 ATP + Isoheptadecanoyllipoteichoic acid (n=24), linked, unsubstituted -> 24 AMP + 24 H2O + Isoheptadecanoyllipoteichoic acid (n=24), linked, D-alanine substituted + 24 Diphosphate | cytosol | - | ECTR2_RS04205 | -
isoheptadecanoyl-lipoteichoic acid synthesis (n=24), linked, N-acetylglucosamine substituted | Isoheptadecanoyllipoteichoic acid (n=24), linked, unsubstituted + 24 UDP-N-acetyl-alpha-D-glucosamine(2-) <-> 24 H+ + Isoheptadecanoyllipoteichoic acid (n=24), linked, N-acetyl-D-glucosamine + 24 UDP | cytosol | 2.7.8.- | ECTR2_RS03690 | -
isopentadecanoyl-UDP-glucosyltransferase (monoglucosyl) | 1,2-Diisopentadecanoyl-sn-glycerol + UDPglucose <-> H+ + Monoglucosyl-1,2 diisopentadecanoylglycerol + UDP | cytosol | - | ECTR2_RS04605 | -
isopentadecanoyl-UDP-glucosyltransferase (diglucosyl) | Monoglucosyl-1,2 diisopentadecanoylglycerol + UDPglucose <-> Diglucosyl-1,2 diisopentadecanoylglycerol + H+ + UDP | cytosol | - | ECTR2_RS04605 | -
isotetradecanoyl-UDP-glucosyltransferase (monoglucosyl) | 1,2-Diisotetradecanoyl-sn-glycerol + UDPglucose <-> H+ + Monoglucosyl-1,2 diisotetradecanoylglycerol + UDP | cytosol | - | ECTR2_RS04605 | -
isotetradecanoyl-UDP-glucosyltransferase (diglucosyl) | Monoglucosyl-1,2 diisotetradecanoylglycerol + UDPglucose <-> Diglucosyl-1,2 diisotetradecanoylglycerol + H+ + UDP | cytosol | - | ECTR2_RS04605 | -
isohexadecanoyl-UDP-glucosyltransferase (monoglucosyl) | 1,2-Diisohexadecanoyl-sn-glycerol + UDPglucose <-> H+ + Monoglucosyl-1,2 diisohexadecanoylglycerol + UDP | cytosol | - | ECTR2_RS04605 | -
isohexadecanoyl-UDP-glucosyltransferase (diglucosyl) | Monoglucosyl-1,2 diisohexadecanoylglycerol + UDPglucose <-> Diglucosyl-1,2 diisohexadecanoylglycerol + H+ + UDP | cytosol | - | ECTR2_RS04605 | -
Myristoyl-UDP-glucosyltransferase monoglucosyl | 1,2-Diacyl-sn-glycerol (ditetradecanoyl, n-C14:0) + UDPglucose <-> H+ + Monoglucosyl-1,2 dimyristoylglycerol + UDP | cytosol | - | ECTR2_RS04605 | -
Myristoyl-UDP-glucosyltransferase diglucosyl | Monoglucosyl-1,2 dimyristoylglycerol + UDPglucose <-> Diglucosyl-1,2 dimyristoylglycerol + H+ + UDP | cytosol | - | ECTR2_RS04605 | -
phosphoglucosamine mutase | D-Glucosamine 1-phosphate <-> D-Glucosamine 6-phosphate | cytosol | 5.4.2.10 | 889933.4.1948_3.peg or 889933.4.2272_3.peg | -
Palmitoyl-UDP-glucosyltransferase monoglucosyl | 1,2-Diacyl-sn-glycerol (dihexadecanoyl, n-C16:0) + UDPglucose <-> H+ + Monoglucosyl-1,2 dipalmitoylglycerol + UDP | cytosol | - | ECTR2_RS04605 | -
Palmitoyl-UDP-glucosyltransferase diglucosyl | Monoglucosyl-1,2 dipalmitoylglycerol + UDPglucose <-> Diglucosyl-1,2 dipalmitoylglycerol + H+ + UDP | cytosol | - | ECTR2_RS04605 | -
Stearoyl-glycerol-3-phosphate O-acyltransferase | Glycerol 3-phosphate + Stearoyl-CoA (n-C18:0CoA) -> 1-octadecanoyl-sn-glycerol 3-phosphate + CoA | cytosol | - | ECTR2_RS05730 and ECTR2_RS06410 | -
Stearoyl-UDP-glucosyltransferase monoglucosyl | 1,2-Diacyl-sn-glycerol (dioctadecanoyl, n-C18:0) + UDPglucose -> H+ + Monoglucosyl-1,2 distearoylglycerol + UDP | cytosol | - | ECTR2_RS04605 | -
Stearoyl-UDP-glucosyltransferase diglucosyl | Monoglucosyl-1,2 distearoylglycerol + UDPglucose -> Diglucosyl-1,2 distearoylglycerol + H+ + UDP | cytosol | - | ECTR2_RS04605 | -
stearoyl-lipoteichoic acid synthesis (n=24), linked, unsubstituted | 24 CDPglycerol + Diglucosyl-1,2 distearoylglycerol <-> 24 CMP + 24 H+ + Stearoyllipoteichoic acid (n=24), linked, unsubstituted | cytosol | 2.7.8.12 | - | -
Stearoyl-lipoteichoic acsd synthesis n=24 linked glucose substituted | Stearoyllipoteichoic acid (n=24), linked, unsubstituted + 24 UDPglucose <-> 24 H+ + Stearoyllipoteichoic acid (n=24), linked, glucose substituted + 24 UDP | cytosol | - | ECTR2_RS02740 or ECTR2_RS02735 or ECTR2_RS14130 | -
Stearoyl-lipoteichoic acid synthesis n=24 unlinked D-alanine substituted | 24 D-alanine + 24 ATP + Stearoyllipoteichoic acid (n=24), linked, unsubstituted -> 24 AMP + 24 H2O + 24 Diphosphate + Stearoyllipoteichoic acid (n=24), linked, D-alanine substituted | cytosol | - | ECTR2_RS04205 | -
stearoyl-lipoteichoic acid synthesis (n=24), linked, N-acetylglucosamine substituted | Stearoyllipoteichoic acid (n=24), linked, unsubstituted + 24 UDP-N-acetyl-alpha-D-glucosamine(2-) <-> 24 H+ + Stearoyllipoteichoic acid (n=24), linked, N-acetyl-D-glucosamine + 24 UDP | cytosol | 2.7.8.- | ECTR2_RS03690 | -
Tetradecanoyl-CoA(myristoyl)-glycerol-3-phosphate O-acyltransferase | Glycerol 3-phosphate + Tetradecanoyl-CoA (n-C14:0CoA) <-> 1-tetradecanoyl-sn-glycerol 3-phosphate + CoA | cytosol | - | ECTR2_RS06410 and ECTR2_RS05730 | -
anteisoheptadecanoyl-lipoteichoic acid synthesis (n=24), linked, unsubstituted | 24 CDPglycerol + Diglucosyl-1,2 dianteisoheptadecanoylglycerol <-> Anteisoheptadecanoyllipoteichoic acid (n=24), linked, unsubstituted + 24 CMP + 24 H+ | cytosol | 2.7.8.12 | - | -
Anteisoheptadecanoyl-lipoteichoic acid synthesis n=24 linked glucose substituted | Anteisoheptadecanoyllipoteichoic acid (n=24), linked, unsubstituted + 24 UDPglucose <-> Anteisoheptadecanoyllipoteichoic acid (n=24), linked, glucose substituted + 24 H+ + 24 UDP | cytosol | - | ECTR2_RS02740 or ECTR2_RS02735 or ECTR2_RS14130 | -
Anteisoheptadecanoyl-lipoteichoic acid synthesis n=24 unlinked D-alanine substituted | Anteisoheptadecanoyllipoteichoic acid (n=24), linked, unsubstituted + 24 D-alanine + 24 ATP -> Anteisoheptadecanoyllipoteichoic acid (n=24), linked, D-alanine substituted + 24 AMP + 24 H2O + 24 Diphosphate | cytosol | - | ECTR2_RS04205 | -
anteisoheptadecanoyl-lipoteichoic acid synthesis (n=24), linked, N-acetylglucosamine substituted | Anteisoheptadecanoyllipoteichoic acid (n=24), linked, unsubstituted + 24 UDP-N-acetyl-alpha-D-glucosamine(2-) <-> Anteisoheptadecanoyllipoteichoic acid (n=24), linked, N-acetyl-D-glucosamine + 24 H+ + 24 UDP | cytosol | 2.7.8.- | ECTR2_RS03690 | -
Myristoyl-lipoteichoic acid synthesis n=24 linked glucose substituted | Myristoyllipoteichoic acid (n=24), linked, unsubstituted + 24 UDPglucose <-> 24 H+ + Myristoyllipoteichoic acid (n=24), linked, glucose substituted + 24 UDP | cytosol | - | ECTR2_RS02735 or ECTR2_RS02740 or ECTR2_RS14130 | -
Palmitoyl-lipoteichoic acid synthesis n=24 linked glucose substituted | Palmitoyllipoteichoic acid (n=24), linked, unsubstituted + 24 UDPglucose <-> 24 H+ + Palmitoyllipoteichoic acid (n=24), linked, glucose substituted + 24 UDP | cytosol | - | ECTR2_RS02740 or ECTR2_RS02735 or ECTR2_RS14130 | -
Anteisopentadecanoyl-lipoteichoic acid synthesis n=24 linked glucose substituted | Anteisopentadecanoyllipoteichoic acid (n=24), linked, unsubstituted + 24 UDPglucose <-> Anteisopentadecanoyllipoteichoic acid (n=24), linked, glucose substituted + 24 H+ + 24 UDP | cytosol | - | ECTR2_RS02740 or ECTR2_RS02735 or ECTR2_RS14130 | -
Isotetradecanoyl-lipoteichoic acid synthesis n=24 linked glucose substituted | Isotetradecanoyllipoteichoic acid (n=24), linked, unsubstituted + 24 UDPglucose <-> 24 H+ + Isotetradecanoyllipoteichoic acid (n=24), linked, glucose substituted + 24 UDP | cytosol | - | ECTR2_RS14130 or ECTR2_RS02735 or ECTR2_RS02740 | -
Isopentadecanoyl-lipoteichoic acid synthesis n=24 linked glucose substituted | Isopentadecanoyllipoteichoic acid (n=24), linked, unsubstituted + 24 UDPglucose <-> 24 H+ + Isopentadecanoyllipoteichoic acid (n=24), linked, glucose substituted + 24 UDP | cytosol | - | ECTR2_RS02740 or ECTR2_RS02735 or ECTR2_RS14130 | -
Isohexadecanoyl-lipoteichoic acid synthesis n=24 linked glucose substituted | Isohexadecanoyllipoteichoic acid (n=24), linked, unsubstituted + 24 UDPglucose <-> 24 H+ + Isohexadecanoyllipoteichoic acid (n=24), linked, glucose substituted + 24 UDP | cytosol | - | ECTR2_RS14130 or ECTR2_RS02740 or ECTR2_RS02735 | -
Myristoyl-lipoteichoic acid synthesis n=24 unlinked D-alanine substituted | 24 D-alanine + 24 ATP + Myristoyllipoteichoic acid (n=24), linked, unsubstituted -> 24 AMP + 24 H2O + Myristoyllipoteichoic acid (n=24), linked, D-alanine substituted + 24 Diphosphate | cytosol | - | ECTR2_RS04205 | -
Palmitoyl-lipoteichoic acid synthesis n=24 unlinked D-alanine substituted | 24 D-alanine + 24 ATP + Palmitoyllipoteichoic acid (n=24), linked, unsubstituted -> 24 AMP + 24 H2O + Palmitoyllipoteichoic acid (n=24), linked, D-alanine substituted + 24 Diphosphate | cytosol | - | ECTR2_RS04205 | -
Anteisopentadecanoyl-lipoteichoic acid synthesis n=24 unlinked D-alanine substituted | Anteisopentadecanoyllipoteichoic acid (n=24), linked, unsubstituted + 24 D-alanine + 24 ATP -> Anteisopentadecanoyllipoteichoic acid (n=24), linked, D-alanine substituted + 24 AMP + 24 H2O + 24 Diphosphate | cytosol | - | ECTR2_RS04205 | -
Isotetradecanoyl-lipoteichoic acid synthesis n=24 unlinked D-alanine substituted | 24 D-alanine + 24 ATP + Isotetradecanoyllipoteichoic acid (n=24), linked, unsubstituted -> 24 AMP + 24 H2O + Isotetradecanoyllipoteichoic acid (n=24), linked, D-alanine substituted + 24 Diphosphate | cytosol | - | ECTR2_RS04205 | -
Isopentadecanoyl-lipoteichoic acid synthesis n=24 unlinked D-alanine substituted | 24 D-alanine + 24 ATP + Isopentadecanoyllipoteichoic acid (n=24), linked, unsubstituted -> 24 AMP + 24 H2O + Isopentadecanoyllipoteichoic acid (n=24), linked, D-alanine substituted + 24 Diphosphate | cytosol | - | ECTR2_RS04205 | -
Isohexadecanoyl-lipoteichoic acid synthesis n=24 unlinked D-alanine substituted | 24 D-alanine + 24 ATP + Isohexadecanoyllipoteichoic acid (n=24), linked, unsubstituted -> 24 AMP + 24 H2O + Isohexadecanoyllipoteichoic acid (n=24), linked, D-alanine substituted + 24 Diphosphate | cytosol | - | ECTR2_RS04205 | -
myristoyl-lipoteichoic acid synthesis (n=24), linked, N-acetylglucosamine substituted | Myristoyllipoteichoic acid (n=24), linked, unsubstituted + 24 UDP-N-acetyl-alpha-D-glucosamine(2-) <-> 24 H+ + Myristoyllipoteichoic acid (n=24), linked, N-acetyl-D-glucosamine + 24 UDP | cytosol | 2.7.8.- | ECTR2_RS03690 | -
palmitoyl-lipoteichoic acid synthesis (n=24), linked, N-acetylglucosamine substituted | Palmitoyllipoteichoic acid (n=24), linked, unsubstituted + 24 UDP-N-acetyl-alpha-D-glucosamine(2-) <-> 24 H+ + Palmitoyllipoteichoic acid (n=24), linked, N-acetyl-D-glucosamine + 24 UDP | cytosol | 2.7.8.- | ECTR2_RS03690 | -
anteisopentadecanoyl-lipoteichoic acid synthesis (n=24), linked, N-acetylglucosamine substituted | Anteisopentadecanoyllipoteichoic acid (n=24), linked, unsubstituted + 24 UDP-N-acetyl-alpha-D-glucosamine(2-) <-> Anteisopentadecanoyllipoteichoic acid (n=24), linked, N-acetyl-D-glucosamine + 24 H+ + 24 UDP | cytosol | 2.7.8.- | ECTR2_RS03690 | -
isotetradecanoyl-lipoteichoic acid synthesis (n=24), linked, N-acetylglucosamine substituted | Isotetradecanoyllipoteichoic acid (n=24), linked, unsubstituted + 24 UDP-N-acetyl-alpha-D-glucosamine(2-) <-> 24 H+ + Isotetradecanoyllipoteichoic acid (n=24), linked, N-acetyl-D-glucosamine + 24 UDP | cytosol | 2.7.8.- | ECTR2_RS03690 | -
isopentadecanoyl-lipoteichoic acid synthesis (n=24), linked, N-acetylglucosamine substituted | Isopentadecanoyllipoteichoic acid (n=24), linked, unsubstituted + 24 UDP-N-acetyl-alpha-D-glucosamine(2-) <-> 24 H+ + Isopentadecanoyllipoteichoic acid (n=24), linked, N-acetyl-D-glucosamine + 24 UDP | cytosol | 2.7.8.- | ECTR2_RS03690 | -
isohexadecanoyl-lipoteichoic acid synthesis (n=24), linked, N-acetylglucosamine substituted | Isohexadecanoyllipoteichoic acid (n=24), linked, unsubstituted + 24 UDP-N-acetyl-alpha-D-glucosamine(2-) <-> 24 H+ + Isohexadecanoyllipoteichoic acid (n=24), linked, N-acetyl-D-glucosamine + 24 UDP | cytosol | 2.7.8.- | ECTR2_RS03690 | -
UDP-N-acetylenolpyruvoylglucosamine reductase | H+ + NADPH + UDP-N-acetyl-3-O-(1-carboxyvinyl)-D-glucosamine -> NADP+ + UDP-N-acetylmuramate | cytosol | 1.1.1.158 | ECTR2_RS03645 | -
UDP-N-acetylmuramoyl-L-alanine synthetase | L-alanine + ATP + UDP-N-acetylmuramate -> ADP + H+ + phosphate + UDP-N-acetylmuramoyl-L-alanine | cytosol | 6.3.2.8 | ECTR2_RS08415 | -
UDP-N-acetylmuramoyl-L-alanyl-D-glutamate synthetase | ATP + D-Glutamate + UDP-N-acetylmuramoyl-L-alanine -> ADP + H+ + phosphate + UDP-N-acetylmuramoyl-L-alanyl-D-glutamate | cytosol | 6.3.2.9 | ECTR2_RS05500 | -
UDP-N-acetylmuramoyl-L-alanyl-D-glutamyl-meso-2,6-diaminopimelate synthetase | meso-2,6-Diaminoheptanedioate + ATP + UDP-N-acetylmuramoyl-L-alanyl-D-glutamate -> ADP + H+ + phosphate + UDP-N-acetylmuramoyl-L-alanyl-D-gamma-glutamyl-meso-2,6-diaminopimelate | cytosol | 6.3.2.13 | - | -
UDP-N-acetylmuramoyl-L-alanyl-D-glutamyl-meso-2,6-diaminopimeloyl-D-alanyl-D-alanine synthetase | D-Alanyl-D-alanine + ATP + UDP-N-acetylmuramoyl-L-alanyl-D-gamma-glutamyl-meso-2,6-diaminopimelate -> ADP + H+ + phosphate + UDP-N-acetylmuramoyl-L-alanyl-D-glutamyl-meso-2,6-diaminopimeloyl-D-alanyl-D-alanine | cytosol | 6.3.2.15 | - | -
Undecaprenyl diphosphate synthase | Farnesyl diphosphate + 8 Isopentenyl diphosphate -> 8 Diphosphate + Undecaprenyl diphosphate | cytosol | 2.5.1.31 | ECTR2_RS05910 | -
URFGTT | 2-Octaprenyl-6-methoxy-1,4-benzoquinone + S-Adenosyl-L-methionine -> 2-Octaprenyl-3-methyl-6-methoxy-1,4-benzoquinone + S-Adenosyl-L-homocysteine + H+ | cytosol | 2.1.1.- | 889933.4.1302_13.peg or 889933.4.226_13.peg | -

Subsystem: Cell wall biosynthesis